Exchange and demand reactions in an organism or community that the file does not name
Subsystem of bin7.fa_assembly.RAST.mdl (vicru93/Community-scale-metabolic-modelling-in-AD), a genome-scale metabolic model of an organism or community that the file does not name. It holds 102 reactions.

Boundary reactions, extracellular space, both ways: Ala-Leu; NH3; H2O; Fe2+; O2; Phosphate; L-Arginine; CoA; Vitamin B12; CO2; Gly-Phe; Acetate; ala-L-Thr-L; Cd2+; 4-Hydroxybenzoate; Succinate; Mg; Cu2+; H2; N2; met-L-ala-L; Glycerol-3-phosphate; L-Valine; H2S2O3; Ala-His; gly-asn-L; Folate; Gly-Leu; Cys-Gly; Chorismate; ala-L-asp-L; Ala-Gln; Phosphonate; L-Proline; Cbl; ala-L-glu-L; Pyruvate; Cl-; H+; Gly-Met; Thiamin; L-Lactate; PPi; Riboflavin; Xylose; gly-glu-L; fe3; K+; Spermidine; Ala-Ala; GMP; D-Allose; Fe-enterochlin; H2S; L-Tyrosine; Fumarate; D-Lactate; Enterobactin; Ca2+; Ornithine; (CH3)2NH; Formate; Melibiose; gly-pro-L; gly-asp-L; Methanol; Nitrite; Co2+; Zn2+; L-Leucine; Tetrathionate; Calomide; AMP; L-Arabinose; Sulfate; Putrescine; PAN; Mn2+; Hg2+; BET; L-alanylglycine; Thyminose; Maltose; L-Isoleucine; Gly-Gln; Nitrous oxide; n-Butanol; L-Tryptophan; Sulfite; Gly-Cys; Ni2+; Pb; NADP; D-Ribose; Methane; Acetaldehyde; NO; Na+; Gly-Tyr; Citrate.
Boundary reactions, cytosol, leaves the system: Biomass; glycogen(n-1).